# Cardiolipin Biosynthesis CL(20:5(5Z,8Z,11Z,14Z,17Z)/20:5(5Z,8Z,11Z,14Z,17Z)/14:0/22:5(4Z,7Z,10Z,13Z,16Z)) (SMP0337982)

Organism: Mus musculus
Category: Metabolite Pathway / Metabolic

## Summary
Cardiolipin (CL) is an important component of the inner mitochondrial membrane where it constitutes about 20% of the total lipid composition. It is essential for the optimal function of numerous enzymes that are involved in mitochondrial energy metabolism (Wikipedia). Cardiolipin biosynthesis occurs mainly in the mitochondria, but there also exists an alternative synthesis route for CDP-diacylglycerol that takes place in the endoplasmic reticulum. This second route may supplement this pathway. All membrane-localized enzymes are coloured dark green in the image. First, dihydroxyacetone phosphate (or glycerone phosphate) from glycolysis is used by the cytosolic enzyme glycerol-3-phosphate dehydrogenase [NAD(+)] to synthesize sn-glycerol 3-phosphate. Second, the mitochondrial outer membrane enzyme glycerol-3-phosphate acyltransferase esterifies an acyl-group to the sn-1 position of sn-glycerol 3-phosphate to form 1-acyl-sn-glycerol 3-phosphate (lysophosphatidic acid or LPA). Third, the enzyme 1-acyl-sn-glycerol-3-phosphate acyltransferase converts LPA into phosphatidic acid (PA or 1,2-diacyl-sn-glycerol 3-phosphate) by esterifying an acyl-group to the sn-2 position of the glycerol backbone. PA is then transferred to the inner mitochondrial membrane to continue cardiolipin synthesis. Fourth, magnesium-dependent phosphatidate cytidylyltransferase catalyzes the conversion of PA into CDP-diacylglycerol. Fifth, CDP-diacylglycerol--glycerol-3-phosphate 3-phosphatidyltransferase synthesizes phosphatidylglycerophosphate (PGP). Sixth, phosphatidylglycerophosphatase and protein-tyrosine phosphatase dephosphorylates PGP to form phosphatidylglycerol (PG). Last, cardiolipin synthase catalyzes the synthesis of cardiolipin by transferring a phosphatidyl group from a second CDP-diacylglycerol to PG. It requires a divalent metal cation cofactor.

## References
PMID 3027100, PMID 3755721, PMID 3015943, PMID 1721057, PMID 16682971, PMID 16141072